One subsystem of AGORA2 Streptococcus agalactiae CCUG 17336, a genome-scale metabolic model of Streptococcus agalactiae CCUG 17336, version 2.01: 9 reactions and 10 genes.

reaction | equation | compartment | EC | gene rule | PMID
2-dehydro-3-deoxy-6-phosphogalactonate aldolase | 2-Dehydro-3-deoxy-D-galactonate 6-phosphate ⇌ Glyceraldehyde 3-phosphate + Pyruvate | cytosol | 4.1.2.21 | SAG0050_RS112275 or WP_000358072.1 | -
Tagatose-bisphosphate aldolase | D-Tagatose 1,6-biphosphate ⇌ Dihydroxyacetone phosphate + Glyceraldehyde 3-phosphate | cytosol | 4.1.2.40 | SAG0050_RS119950 | -
galactose-6-phosphate isomerase | 6-Phospho-D-galactose ⇌ D-Tagatose 6-phosphate | cytosol | 5.3.1.26 | SAG0050_RS01000000120700 or SAG0050_RS120320 | -
Galactokinase | ATP + D-Galactose → ADP + D-galactopyranose 1-phosphate + H+ | cytosol | 2.7.1.6 | - | -
Galactose-1-Phosphate Uridylyltransferase | D-galactopyranose 1-phosphate + H+ + UTP ⇌ Diphosphate + UDP-D-galactose(2-) | cytosol | 2.7.7.10, 2.7.7.64 | SAG0050_RS117715 | -
UDPglucose 4-Epimerase | UDPglucose ⇌ UDP-D-galactose(2-) | cytosol | 5.1.3.2 | SAG0050_RS119925 | -
UDPglucose-Hexose-1-Phosphate Uridylyltransferase | D-galactopyranose 1-phosphate + UDPglucose ⇌ D-Glucose 1-phosphate + UDP-D-galactose(2-) | cytosol | 2.7.7.12 | - | -
UTP-Glucose-1-Phosphate Uridylyltransferase | D-Glucose 1-phosphate + H+ + UTP ⇌ Diphosphate + UDPglucose | cytosol | 2.7.7.9 | SAG0050_RS112915 or galU | -
1,4-Lactone hydroxyacylhydrolase | 1,4-Lactone + H2O ⇌ 4-Hydroxyacid + H+ | cytosol | - | WP_000240199.1 | -

Subsystem: Galactose metabolism